Galactose metabolism - Bacillus amyloliquefaciens DSM 7
KEGG pathway bao00052
Organism: Bacillus amyloliquefaciens DSM 7 (Prokaryotes > Bacteria > Bacilli > Bacillus)
The steps and any description are KEGG's general ones. This genome's genes are matched to them by orthology.
Class: Metabolism > Carbohydrate metabolism

Galactose degradation, Leloir pathway, galactose => alpha-D-glucose-1P (module M00632, complete in this genome):
Step 1: D-Galactose <=> alpha-D-Galactose (R10619, EC 5.1.3.3). Catalysed by aldose 1-epimerase: yoxA (BAMF_1941).
Step 2: alpha-D-Galactose => alpha-D-Galactose 1-phosphate. ATP + alpha-D-Galactose <=> ADP + alpha-D-Galactose 1-phosphate (R01092, EC 2.7.1.6). Catalysed by galactokinase: galK (BAMF_3656).
Step 3: alpha-D-Galactose 1-phosphate + UDP-glucose <=> UDP-alpha-D-galactose + D-Glucose 1-phosphate. UDP-glucose + alpha-D-Galactose 1-phosphate <=> D-Glucose 1-phosphate + UDP-alpha-D-galactose (R00955, EC 2.7.7.12). Catalysed by UDPglucose--hexose-1-phosphate uridylyltransferase: galT (BAMF_3655).
Step 4: UDP-alpha-D-galactose <=> UDP-glucose. UDP-glucose <=> UDP-alpha-D-galactose (R00291, EC 5.1.3.2). Catalysed by UDP-glucose 4-epimerase: galE (BAMF_3720).

Further reactions:
  D-Tagatose 6-phosphate <=> D-Tagatose 1,6-bisphosphate. D-Tagatose 6-phosphate + ATP <=> D-Tagatose 1,6-bisphosphate + ADP (R03236, EC 2.7.1.11). Catalysed by 6-phosphofructokinase 1: pfkA (BAMF_2722).
  D-Tagatose 6-phosphate <=> D-Tagatose 1,6-bisphosphate. CTP + D-Tagatose 6-phosphate <=> CDP + D-Tagatose 1,6-bisphosphate (R03237, EC 2.7.1.11). Catalysed by 6-phosphofructokinase 1: pfkA.
  D-Tagatose 6-phosphate <=> D-Tagatose 1,6-bisphosphate. UTP + D-Tagatose 6-phosphate <=> UDP + D-Tagatose 1,6-bisphosphate (R03238, EC 2.7.1.11). Catalysed by 6-phosphofructokinase 1: pfkA.
  D-Tagatose 6-phosphate <=> D-Tagatose 1,6-bisphosphate. ITP + D-Tagatose 6-phosphate <=> IDP + D-Tagatose 1,6-bisphosphate (R03239, EC 2.7.1.11). Catalysed by 6-phosphofructokinase 1: pfkA.
  D-Galactose <=> D-Tagatose (R13545, EC 5.3.1.4). Catalysed by L-arabinose isomerase: araA (BAMF_2685).
  alpha-D-Glucose <=> alpha-D-Glucose 6-phosphate. ATP + alpha-D-Glucose <=> ADP + alpha-D-Glucose 6-phosphate (R01786, EC 2.7.1.2). Catalysed by glucokinase: glcK (BAMF_2386).
  Lactose => Lactose 6'-phosphate. Protein N(pi)-phospho-L-histidine + Lactose <=> Protein histidine + Lactose 6'-phosphate (R04393, EC 2.7.1.207). Catalysed by lactose PTS system EIIA component: lacF (BAMF_1295); lactose PTS system EIICB component: lacE (BAMF_1294).
  Lactose 6'-phosphate => D-Galactose 6-phosphate. Lactose 6'-phosphate + H2O <=> beta-D-Glucose + D-Galactose 6-phosphate (R03256, EC 3.2.1.85). Catalysed by 6-phospho-beta-galactosidase: lacG (BAMF_1296).
  alpha-D-Galactosyl-(1->3)-1D-myo-inositol <=> D-Galactose + myo-Inositol. alpha-D-Galactosyl-(1->3)-1D-myo-inositol + H2O <=> myo-Inositol + D-Galactose (R01194, EC 3.2.1.22). Catalysed by alpha-galactosidase: melA (BAMF_2811).
  Raffinose => Sucrose. Raffinose + H2O <=> D-Galactose + Sucrose (R01103, EC 3.2.1.22). Catalysed by alpha-galactosidase: melA.
  Sucrose => D-Glucose + D-Fructose. Sucrose + H2O <=> D-Fructose + D-Glucose (R00801, EC 3.2.1.10, 3.2.1.20, 3.2.1.26). Catalysed by oligo-1,6-glucosidase: ycdG (BAMF_0255); alpha-glucosidase: yugT (BAMF_2927); beta-fructofuranosidase: RBAM_031820 (BAMF_3305), sacA (BAMF_3636).
  Raffinose => Melibiose. Raffinose + H2O <=> Melibiose + D-Fructose (R02410, EC 3.2.1.26). Catalysed by beta-fructofuranosidase: RBAM_031820, sacA.
  Melibiose => D-Galactose + D-Glucose. Melibiose + H2O <=> D-Galactose + D-Glucose (R01101, EC 3.2.1.22). Catalysed by alpha-galactosidase: melA.
  Stachyose => D-Galactose + Raffinose. Stachyose + H2O <=> Raffinose + D-Galactose (R03634, EC 3.2.1.22). Catalysed by alpha-galactosidase: melA.
  Stachyose => D-Gal alpha 1->6D-Gal alpha 1->6D-Glucose. Stachyose + H2O <=> D-Gal alpha 1->6D-Gal alpha 1->6D-Glucose + D-Fructose (R03635, EC 3.2.1.26). Catalysed by beta-fructofuranosidase: RBAM_031820, sacA.
  D-Gal alpha 1->6D-Gal alpha 1->6D-Glucose => Melibiose + D-Galactose. D-Gal alpha 1->6D-Gal alpha 1->6D-Glucose + H2O <=> D-Galactose + Melibiose (R05549, EC 3.2.1.22). Catalysed by alpha-galactosidase: melA.
  D-Glucose 1-phosphate <=> UDP-glucose. UTP + D-Glucose 1-phosphate <=> Diphosphate + UDP-glucose (R00289, EC 2.7.7.9). Catalysed by UTP--glucose-1-phosphate uridylyltransferase: yngB (BAMF_1926), gtaB (BAMF_3408).
  D-Glucose 1-phosphate <=> alpha-D-Glucose 6-phosphate (R00959, EC 5.4.2.2). Catalysed by phosphoglucomutase: pgcA (BAMF_1027).
  3-beta-D-Galactosyl-sn-glycerol <=> Glycerol + D-Galactose. 3-beta-D-Galactosyl-sn-glycerol + H2O <=> D-Galactose + Glycerol (R01104, EC 3.2.1.22). Catalysed by alpha-galactosidase: melA.
  Epimelibiose <=> D-Mannose + D-Galactose. Epimelibiose + H2O <=> D-Mannose + D-Galactose (R01329, EC 3.2.1.22). Catalysed by alpha-galactosidase: melA.
  Melibiitol <=> D-Sorbitol + D-Galactose. Melibiitol + H2O <=> D-Sorbitol + D-Galactose (R02926, EC 3.2.1.22). Catalysed by alpha-galactosidase: melA.

Modules complete in this genome:
  Galactose degradation, Leloir pathway, galactose => alpha-D-glucose-1P (M00632)
  UDP-Gal biosynthesis, Gal => UDP-Gal (M00554)
